Model Exported from COBRA Toolbox (hongzhonglu/yeast_GEM_multi_omics_analysis): Pyruvate metabolism
Organism: Saccharomyces cerevisiae S288C
15 reactions and 23 genes.

reaction | equation | compartment | EC | gene rule | PMID
acetyl-CoA synthetase | acetate + ATP + CoA → acetyl-CoA + AMP + diphosphate | cytoplasm | - | ACS1 [YAL054C] or ACS2 [YLR153C] | -
acetyl-CoA synthetase nuclear | acetate + ATP + CoA → acetyl-CoA + AMP + diphosphate | cytoplasm | - | ACS2 [YLR153C] | -
homocitrate synthase | 2-oxoglutarate + acetyl-CoA + H2O → CoA + H+ + homocitrate | cytoplasm | - | LYS21 [YDL131W] or LYS20 [YDL182W] | -
aldehyde dehydrogenase (acetylaldehyde, NADP) | acetaldehyde + H2O + NADP(+) → acetate + 2 H+ + NADPH | cytoplasm | - | ALD5 [YER073W] or ALD4 [YOR374W] | -
malic enzyme (NADP) | (S)-malate + NADP(+) → CO2 + NADPH + pyruvate | cytoplasm | - | MAE1 [YKL029C] | -
(R)-2-hydroxyglutarate:pyruvate oxidoreductase | pyruvate + 2-hydroxyglutarate → (R)-lactate + 2-oxoglutarate | cytoplasm | - | DLD2 [YDL178W] or DLD3 [YEL071W] | -
homocitrate synthase | 2-oxoglutarate + acetyl-CoA + H2O → CoA + H+ + homocitrate | cytoplasm | - | LYS21 [YDL131W] or LYS20 [YDL182W] | -
(R)-lactate:ferricytochrome-c 2-oxidoreductase | (R)-lactate + 2 ferricytochrome c → 2 ferrocytochrome c + pyruvate | cytoplasm | - | (DLD1 [YDL174C] and CYC7 [YEL039C]) or (DLD1 [YDL174C] and CYC1 [YJR048W]) or (CYC7 [YEL039C] and DLD3 [YEL071W]) or (DLD3 [YEL071W] and CYC1 [YJR048W]) | -
pyruvate carboxylase | ATP + bicarbonate + pyruvate → ADP + H+ + oxaloacetate + phosphate | cytoplasm | - | PYC2 [YBR218C] or PYC1 [YGL062W] | -
oxaloacetate carboxy-lyase (pyruvate-forming) | H+ + oxaloacetate → CO2 + pyruvate | cytoplasm | - | YER010C | -
hydroxyacylglutathione hydrolase | (R)-S-lactoylglutathione + H2O → (R)-lactate + glutathione + H+ | cytoplasm | - | GLO2 [YDR272W] | -
(R)-lactate hydro-lyase | (R)-lactate + H+ ⇌ H2O + methylglyoxal | cytoplasm | - | HSP31 [YDR533C] or SNO4 [YMR322C] or HSP33 [YOR391C] or HSP32 [YPL280W] | -
L-lactaldehyde:NADP+ 1-oxidoreductase | H+ + methylglyoxal + NADPH → (S)-lactaldehyde + NADP(+) | cytoplasm | - | GRE3 [YHR104W] or GRE2 [YOL151W] | -
lactaldehyde dehydrogenase | (S)-lactaldehyde + H2O + NAD → (S)-lactate + 2 H+ + NADH | cytoplasm | - | GRE2 [YOL151W] | -
lactoylglutathione lyase | glutathione + methylglyoxal → (R)-S-lactoylglutathione | cytoplasm | - | GLO1 [YML004C] | -